One subsystem of AGORA 1.03 Mycoplasma pneumoniae 309, a genome-scale metabolic model of Mycoplasma pneumoniae 309: 6 reactions and 2 genes.

- 2-deoxyadenosine + phosphate <=> 2-Deoxy-D-ribose 1-phosphate + Adenine in the cytosol. Purine-Nucleoside Phosphorylase (Deoxyadenosine) (EC 2.4.2.1), encoded by g.24310.CDS.461.
- Deoxyguanosine + phosphate <=> 2-Deoxy-D-ribose 1-phosphate + Guanine in the cytosol. Purine-Nucleoside Phosphorylase (Deoxyguanosine) (EC 2.4.2.1, 2.4.2.4), encoded by g.24310.CDS.461.
- Deoxyinosine + phosphate <=> 2-Deoxy-D-ribose 1-phosphate + Hypoxanthine in the cytosol. Purine-Nucleoside Phosphorylase (Deoxyinosine) (EC 2.4.2.1, 2.4.2.4), encoded by g.24310.CDS.461.
- Inosine + phosphate <=> Hypoxanthine + alpha-D-Ribose 1-phosphate in the cytosol. Purine-Nucleoside Phosphorylase (Inosine) (EC 2.4.2.1, 2.4.2.15), encoded by g.24310.CDS.461.
- Guanosine + phosphate <=> Guanine + alpha-D-Ribose 1-phosphate in the cytosol. Purine-Nucleoside Phosphorylase (Guanosine) (EC 2.4.2.1, 2.4.2.15), encoded by g.24310.CDS.461.
- Diphosphate + Xanthosine 5-phosphate <=> 5-Phospho-alpha-D-ribose 1-diphosphate + Xanthine in the cytosol. Xanthine phosphoribosyltransferase, reversible, encoded by g.24310.CDS.116.

Subsystem: Purine catabolism